Metabolic pathways - Quercus suber (cork oak) (part 12 of 14)
KEGG pathway qsu01100
Organism: Quercus suber (cork oak) (Eukaryotes > Plants > Eudicots > Beech family)
The steps and any description are KEGG's general ones. This genome's genes are matched to them by orthology.

Further reactions:
- Apigenin <=> Luteolin. Apigenin + [Reduced NADPH---hemoprotein reductase] + Oxygen <=> Luteolin + [Oxidized NADPH---hemoprotein reductase] + H2O (R06537, EC 1.14.14.82). Catalysed by flavonoid 3'-monooxygenase: 112039462.
- Tyramine <=> 4-Hydroxyphenylacetaldehyde. Tyramine + H2O + Oxygen <=> 4-Hydroxyphenylacetaldehyde + Ammonia + Hydrogen peroxide (R02382, EC 1.4.3.21). Catalysed by primary-amine oxidase: 112010724, 112020846, 112022372, 112025247, 112026714, 112035661, 112038115, 112038121, 112038160, 112041043, 136061310, 136070400.
- Very-long-chain acyl-CoA <=> Very-long-chain trans-2,3-dehydroacyl-CoA. Very-long-chain acyl-CoA + NADP+ <=> Very-long-chain trans-2,3-dehydroacyl-CoA + NADPH + H+ (R10828, EC 1.3.1.93). Catalysed by very-long-chain enoyl-CoA reductase: 112027661.
- 1,3-Diaminopropane <=> 3-Aminopropanal. 1,3-Diaminopropane + Oxygen + H2O <=> 3-Aminopropanal + Ammonia + Hydrogen peroxide (R03139, EC 1.4.3.21). Catalysed by primary-amine oxidase: 112010724, 112020846, 112022372, 112025247, 112026714, 112035661, 112038115, 112038121, 112038160, 112041043, 136061310, 136070400.
- (S)-4-Hydroxymandelonitrile <=> Dhurrin. Dhurrin + H2O <=> (S)-4-Hydroxymandelonitrile + beta-D-Glucose (R10035, EC 3.2.1.21). Catalysed by beta-glucosidase: 111988203, 111988802, 111990919, 111994633, 111994635, 111994637, 111994641, 111996802, 111996803, 111997528, 111997531, 112000082, 112002103, 112002104, 112005967, 112006422, 112010082, 112010098, 112011068, 112021752, 112025351, 112025375, 112025524, 112025582, 112035860, 112035868, 136063733, 136066432; beta-glucosidase: 111996302, 111996303, 111996304, 111996306, 111998403, 111998404, 112003309, 112003321, 112003323, 112003897, 112018089, 112018090, 112018098, 112026966; beta-glucosidase: 112010864, 112010866, 112033924, 112033931, 112037085, 112037100, 112037103, 112040661.
- Sphinganine <=> Sphinganine 1-phosphate. ATP + Sphinganine <=> ADP + Sphinganine 1-phosphate (R02976, EC 2.7.1.91). Catalysed by sphingosine kinase: 112012450.
- Sphinganine 1-phosphate <=> Ethanolamine phosphate. Sphinganine 1-phosphate <=> Ethanolamine phosphate + Hexadecanal (R02464, EC 4.1.2.27). Catalysed by sphinganine-1-phosphate aldolase: 111983206.
- Sphinganine <=> Dihydroceramide. Dihydroceramide + H2O <=> Fatty acid + Sphinganine (R06518, EC 3.5.1.23). Catalysed by dihydroceramidase: 112007494; neutral ceramidase: 112012114, 112018478.
- Dihydroceramide <=> Phytoceramide. Dihydroceramide + 2 Ferrocytochrome b5 + Oxygen + 2 H+ <=> Phytoceramide + 2 Ferricytochrome b5 + H2O (R06526, EC 1.14.18.5). Catalysed by sphinganine C4-monooxygenase: 111993167, 112001532, 112031613, 112033980.
- Sphinganine <=> Phytosphingosine. Sphinganine + 2 Ferrocytochrome b5 + Oxygen + 2 H+ <=> Phytosphingosine + 2 Ferricytochrome b5 + H2O (R06525, EC 1.14.18.5). Catalysed by sphinganine C4-monooxygenase: 111993167, 112001532, 112031613, 112033980.
- Phytosphingosine <=> Phytoceramide. Phytoceramide + H2O <=> Fatty acid + Phytosphingosine (R06528, EC 3.5.1.23). Catalysed by neutral ceramidase: 112012114, 112018478.
- N-Acylsphingosine <=> Ceramide 1-phosphate. ATP + N-Acylsphingosine <=> ADP + Ceramide 1-phosphate (R01495, EC 2.7.1.138). Catalysed by ceramide kinase: 112017209.
- N-Acylsphingosine <=> Sphingosine. Acyl-CoA + Sphingosine <=> CoA + N-Acylsphingosine (R01496, EC 2.3.1.291). Catalysed by ceramide synthase: 112025007.
- N-Acylsphingosine <=> Glucosylceramide. Glucosylceramide + H2O <=> D-Glucose + N-Acylsphingosine (R01498, EC 3.2.1.45). Catalysed by non-lysosomal glucosylceramidase: 111994399, 111995105, 112028457, 112028466, 112040092.
- S-(Hydroxymethyl)glutathione <=> S-Formylglutathione. S-(Hydroxymethyl)glutathione + NAD+ <=> S-Formylglutathione + NADH + H+ (R06983, EC 1.1.1.284). Catalysed by S-(hydroxymethyl)glutathione dehydrogenase / alcohol dehydrogenase: 111988342, 111990884, 112012622, 112016171, 112018306, 112023922, 112023924.
- S-Formylglutathione <=> Formate. S-Formylglutathione + H2O <=> Formate + Glutathione (R00527, EC 3.1.2.12). Catalysed by S-formylglutathione hydrolase: 111992304.
- (GlcNAc)2 (Man)5 (Asn)1 <=> (GlcNAc)3 (Man)5 (Asn)1. UDP-N-acetyl-D-glucosamine + G00012 <=> UDP + G00013 (R05983, EC 2.4.1.101). Catalysed by alpha-1,3-mannosyl-glycoprotein beta-1,2-N-acetylglucosaminyltransferase: 112010582.
- D-Galacturonate <=> 1-Phospho-alpha-D-galacturonate. ATP + D-Galacturonate <=> ADP + 1-Phospho-alpha-D-galacturonate (R01980, EC 2.7.1.44). Catalysed by galacturonokinase: 112038594.
- Molybdoenzyme molybdenum cofactor <=> Thio-molybdenum cofactor. Molybdoenzyme molybdenum cofactor + L-Cysteine + Reduced acceptor + H+ <=> Thio-molybdenum cofactor + L-Alanine + H2O + Acceptor (R11583, EC 2.8.1.9). Catalysed by molybdenum cofactor sulfurtransferase: 112038259.
- Dopamine <=> 3,4-Dihydroxyphenylacetaldehyde. Dopamine + H2O + Oxygen <=> 3,4-Dihydroxyphenylacetaldehyde + Ammonia + Hydrogen peroxide (R04300, EC 1.4.3.21). Catalysed by primary-amine oxidase: 112010724, 112020846, 112022372, 112025247, 112026714, 112035661, 112038115, 112038121, 112038160, 112041043, 136061310, 136070400.
- gamma-L-Glutamyl-L-cysteine <=> 5-Oxoproline + L-Cysteine (R02743, EC 4.3.2.9). Catalysed by gamma-glutamylcyclotransferase, plant: 112012644, 112015572, 112015980, 112032345.
- 5-Oxoproline <=> L-Glutamate. ATP + 5-Oxoproline + 2 H2O <=> ADP + Orthophosphate + L-Glutamate (R00251, EC 3.5.2.9). Catalysed by 5-oxoprolinase (ATP-hydrolysing): 111985093.
- Propanoate <=> Propanoyl-CoA. ATP + Propanoate + CoA <=> AMP + Diphosphate + Propanoyl-CoA (R00925, EC 6.2.1.1). Catalysed by acetyl-CoA synthetase: 112027345.
- D-Tagatose 6-phosphate <=> D-Tagatose 1,6-bisphosphate. D-Tagatose 6-phosphate + ATP <=> D-Tagatose 1,6-bisphosphate + ADP (R03236, EC 2.7.1.11). Catalysed by 6-phosphofructokinase 1: 111985497, 111991594, 112003424, 112016389, 112019692, 112023695, 112032505, 112033863.
- D-Tagatose 6-phosphate <=> D-Tagatose 1,6-bisphosphate. CTP + D-Tagatose 6-phosphate <=> CDP + D-Tagatose 1,6-bisphosphate (R03237, EC 2.7.1.11). Catalysed by 6-phosphofructokinase 1: 111985497, 111991594, 112003424, 112016389, 112019692, 112023695, 112032505, 112033863.
- D-Tagatose 6-phosphate <=> D-Tagatose 1,6-bisphosphate. UTP + D-Tagatose 6-phosphate <=> UDP + D-Tagatose 1,6-bisphosphate (R03238, EC 2.7.1.11). Catalysed by 6-phosphofructokinase 1: 111985497, 111991594, 112003424, 112016389, 112019692, 112023695, 112032505, 112033863.
- D-Tagatose 6-phosphate <=> D-Tagatose 1,6-bisphosphate. ITP + D-Tagatose 6-phosphate <=> IDP + D-Tagatose 1,6-bisphosphate (R03239, EC 2.7.1.11). Catalysed by 6-phosphofructokinase 1: 111985497, 111991594, 112003424, 112016389, 112019692, 112023695, 112032505, 112033863.
- D-myo-Inositol 1,4,5-trisphosphate <=> 1D-myo-Inositol 1,4-bisphosphate. D-myo-Inositol 1,4,5-trisphosphate + H2O <=> 1D-myo-Inositol 1,4-bisphosphate + Orthophosphate (R03394, EC 3.1.3.56). Catalysed by type I inositol polyphosphate 5-phosphatase IP5P1/2: 111992295.
- 1D-myo-Inositol 1,4-bisphosphate <=> myo-Inositol 4-phosphate. 1D-myo-Inositol 1,4-bisphosphate + H2O <=> myo-Inositol 4-phosphate + Orthophosphate (R03393, EC 3.1.3.57). Catalysed by 3'(2'), 5'-bisphosphate nucleotidase / inositol polyphosphate 1-phosphatase: 112009029.
- myo-Inositol 4-phosphate <=> myo-Inositol. myo-Inositol 4-phosphate + H2O <=> myo-Inositol + Orthophosphate (R01186, EC 3.1.3.25). Catalysed by myo-inositol-1(or 4)-monophosphatase: 111993116, 112039618; inositol-phosphate phosphatase / L-galactose 1-phosphate phosphatase: 111986426; inositol-phosphate phosphatase / L-galactose 1-phosphate phosphatase / histidinol-phosphatase: 112020757.
- D-myo-Inositol 1,4,5-trisphosphate <=> 1D-myo-Inositol 1,3,4,5-tetrakisphosphate. 1D-myo-Inositol 1,3,4,5-tetrakisphosphate + H2O <=> D-myo-Inositol 1,4,5-trisphosphate + Orthophosphate (R03434, EC 3.1.3.62). Catalysed by multiple inositol-polyphosphate phosphatase / 2,3-bisphosphoglycerate 3-phosphatase: 112013110, 112026680.
- 1D-myo-Inositol 1,3,4,5-tetrakisphosphate <=> 1D-myo-Inositol 1,3,4-trisphosphate. ATP + 1D-myo-Inositol 1,3,4-trisphosphate <=> ADP + 1D-myo-Inositol 1,3,4,5-tetrakisphosphate (R03428, EC 2.7.1.159). Catalysed by inositol-1,3,4-trisphosphate 5/6-kinase / inositol-tetrakisphosphate 1-kinase: 112004346, 112006601, 112006602, 112006606, 112006621, 112006623, 112015849, 112034521; inositol-1,3,4-trisphosphate 5/6-kinase: 111984553.
- D-myo-Inositol 1,4,5-trisphosphate <=> 1D-myo-Inositol 1,4,5,6-tetrakisphosphate. ATP + D-myo-Inositol 1,4,5-trisphosphate <=> ADP + 1D-myo-Inositol 1,4,5,6-tetrakisphosphate (R05800, EC 2.7.1.151). Catalysed by inositol-polyphosphate multikinase: 112002835, 112039533.
- 1D-myo-Inositol 1,4,5,6-tetrakisphosphate <=> 1D-myo-Inositol 1,3,4,5,6-pentakisphosphate. ATP + 1D-myo-Inositol 1,4,5,6-tetrakisphosphate <=> ADP + 1D-myo-Inositol 1,3,4,5,6-pentakisphosphate (R05801, EC 2.7.1.151). Catalysed by inositol-polyphosphate multikinase: 112002835, 112039533.
- 1D-myo-Inositol 3-phosphate <=> myo-Inositol. ATP + myo-Inositol <=> ADP + 1D-myo-Inositol 3-phosphate (R07279, EC 2.7.1.64). Catalysed by 1D-myo-inositol 3-kinase: 111994579.
- Agmatine <=> N-Carbamoylputrescine. Agmatine + H2O <=> N-Carbamoylputrescine + Ammonia (R01416, EC 3.5.3.12). Catalysed by agmatine deiminase: 111997947, 112007707.
- N-Carbamoylputrescine <=> Putrescine. N-Carbamoylputrescine + H2O <=> Putrescine + CO2 + Ammonia (R01152, EC 3.5.1.53). Catalysed by N-carbamoylputrescine amidase: 112027100.
- 4-Aminobutyraldehyde <=> 4-Aminobutanoate. 4-Aminobutyraldehyde + NADP+ + H2O <=> 4-Aminobutanoate + NADPH + H+ (R01986, EC 1.2.1.3). Catalysed by aldehyde dehydrogenase (NAD+): 111992689, 112001970, 112010329, 112010330, 112010331, 112010332, 112015198, 112015204, 112015217, 112019927, 112020173, 112029378, 112035691, 112039267; aldehyde dehydrogenase family 7 member A1: 111996661.
- 4-Aminobutyraldehyde <=> 4-Aminobutanoate. 4-Aminobutyraldehyde + NAD+ + H2O <=> 4-Aminobutanoate + NADH + H+ (R02549, EC 1.2.1.3). Catalysed by aldehyde dehydrogenase (NAD+): 111992689, 112001970, 112010329, 112010330, 112010331, 112010332, 112015198, 112015204, 112015217, 112019927, 112020173, 112029378, 112035691, 112039267; aldehyde dehydrogenase family 7 member A1: 111996661.
- N-Methylputrescine <=> 1-Methylpyrrolinium. N-Methylputrescine + Oxygen + H+ <=> 1-Methylpyrrolinium + Hydrogen peroxide + Ammonia (R04027, EC 1.4.3.21). Catalysed by primary-amine oxidase: 112010724, 112020846, 112022372, 112025247, 112026714, 112035661, 112038115, 112038121, 112038160, 112041043, 136061310, 136070400.
- Spermidine <=> 1,3-Diaminopropane + 4-Aminobutyraldehyde. Spermidine + Oxygen + H2O <=> 1,3-Diaminopropane + 4-Aminobutyraldehyde + Hydrogen peroxide (R01914, EC 1.5.3.14). Catalysed by polyamine oxidase: 112028652.
- Spermidine <=> Putrescine. Spermidine + Oxygen + H2O <=> Putrescine + 3-Aminopropanal + Hydrogen peroxide (R09077, EC 1.5.3.17). Catalysed by polyamine oxidase: 112030214, 112039554.
- 3,4-Dihydroxymandelaldehyde <=> 3,4-Dihydroxyphenylethyleneglycol. 3,4-Dihydroxyphenylethyleneglycol + NAD+ <=> 3,4-Dihydroxymandelaldehyde + NADH + H+ (R04880, EC 1.1.1.1). Catalysed by alcohol dehydrogenase: 111985452, 111985453, 112005657; S-(hydroxymethyl)glutathione dehydrogenase / alcohol dehydrogenase: 111988342, 111990884, 112012622, 112016171, 112018306, 112023922, 112023924; alcohol dehydrogenase class-P: 111989518, 111989520, 111989521, 111994454, 111997180, 111997183, 112008972, 112009944, 112025054, 112031573, 112034378, 112034402.
- L-Glutamate 5-semialdehyde <=> L-Glutamate. L-Glutamate 5-semialdehyde + NAD+ + H2O <=> L-Glutamate + NADH + H+ (R00245, EC 1.2.1.88). Catalysed by 1-pyrroline-5-carboxylate dehydrogenase: 111987570.
- 3'-Phosphoadenylyl sulfate <=> Adenylyl sulfate. 3'-Phosphoadenylyl sulfate + H2O <=> Adenylyl sulfate + Orthophosphate (R00508, EC 3.1.3.7). Catalysed by 3'(2'), 5'-bisphosphate nucleotidase: 111985111, 111989486, 112030704; 3'(2'), 5'-bisphosphate nucleotidase / inositol polyphosphate 1-phosphatase: 112009029.
- alpha-D-Galactose 1-phosphate <=> UDP-alpha-D-galactose. UTP + alpha-D-Galactose 1-phosphate <=> Diphosphate + UDP-alpha-D-galactose (R00502, EC 2.7.7.64). Catalysed by UDP-sugar pyrophosphorylase: 111984090, 111999283.
- UDP-L-arabinose <=> UDP-L-arabinofuranose (R09009, EC 5.4.99.30). Catalysed by reversibly glycosylated polypeptide / UDP-arabinopyranose mutase: 112004750, 112006427, 112009368, 112009791, 112029429.
- Arabinan <=> L-Arabinose. Arabinan + H2O <=> Arabinan + L-Arabinose (R01762, EC 3.2.1.55). Catalysed by alpha-L-arabinofuranosidase: 112020900.
- UDP-D-galacturonate <=> Pectin. n UDP-D-galacturonate <=> n UDP + Pectin (R05191, EC 2.4.1.43). Catalysed by alpha-1,4-galacturonosyltransferase: 111991044, 112001657, 112004223, 112004885, 112004995, 112007647, 112014955, 112020232, 112025220, 112030886, 112037430, 112039684, 112039780.
- Lactose <=> alpha-D-Glucose + D-Galactose. Lactose + H2O <=> alpha-D-Glucose + D-Galactose (R01678, EC 3.2.1.23). Catalysed by beta-galactosidase: 111984298; beta-galactosidase: 111995106, 111995108.
- UDP-alpha-D-galactose <=> alpha-D-Galactosyl-(1->3)-1D-myo-inositol. UDP-alpha-D-galactose + myo-Inositol <=> UDP + alpha-D-Galactosyl-(1->3)-1D-myo-inositol (R01192, EC 2.4.1.123). Catalysed by inositol 3-alpha-galactosyltransferase: 111994281, 111996465, 111996474, 112007240, 112007256, 112007268, 112018353, 112022333, 112023339, 112026042, 112027056, 112028689, 112034065.
- alpha-D-Galactosyl-(1->3)-1D-myo-inositol <=> Raffinose. alpha-D-Galactosyl-(1->3)-1D-myo-inositol + Sucrose <=> myo-Inositol + Raffinose (R02411, EC 2.4.1.82). Catalysed by raffinose synthase: 111991499, 111996023, 112000223, 112004719, 112014554, 112029802, 112039055.
- Raffinose <=> Sucrose. Raffinose + H2O <=> D-Galactose + Sucrose (R01103, EC 3.2.1.22). Catalysed by alpha-galactosidase: 111985094, 111998944, 112022569, 112023047, 112028760.
- Raffinose <=> Melibiose. Raffinose + H2O <=> Melibiose + D-Fructose (R02410, EC 3.2.1.26). Catalysed by beta-fructofuranosidase: 111989483, 111995119, 111995137, 111995138, 112010963, 112020346, 112040220, 112040235.
- Melibiose <=> D-Glucose. Melibiose + H2O <=> D-Galactose + D-Glucose (R01101, EC 3.2.1.22). Catalysed by alpha-galactosidase: 111985094, 111998944, 112022569, 112023047, 112028760.
- Raffinose <=> Stachyose. alpha-D-Galactosyl-(1->3)-1D-myo-inositol + Raffinose <=> myo-Inositol + Stachyose (R03418, EC 2.4.1.67). Catalysed by stachyose synthetase: 112016343.
- Stachyose <=> D-Gal alpha 1->6D-Gal alpha 1->6D-Glucose. Stachyose + H2O <=> D-Gal alpha 1->6D-Gal alpha 1->6D-Glucose + D-Fructose (R03635, EC 3.2.1.26). Catalysed by beta-fructofuranosidase: 111989483, 111995119, 111995137, 111995138, 112010963, 112020346, 112040220, 112040235.
- D-Gal alpha 1->6D-Gal alpha 1->6D-Glucose <=> D-Galactose. D-Gal alpha 1->6D-Gal alpha 1->6D-Glucose + H2O <=> D-Galactose + Melibiose (R05549, EC 3.2.1.22). Catalysed by alpha-galactosidase: 111985094, 111998944, 112022569, 112023047, 112028760.
- Raffinose <=> Stachyose. Stachyose + H2O <=> Raffinose + D-Galactose (R03634, EC 3.2.1.22). Catalysed by alpha-galactosidase: 111985094, 111998944, 112022569, 112023047, 112028760.
- 1-Alkyl-2-acylglycerol <=> 1-Alkyl-2-acylglycerophosphoethanolamine. CDP-ethanolamine + 1-Alkyl-2-acylglycerol <=> CMP + 1-Alkyl-2-acylglycerophosphoethanolamine (R06364, EC 2.7.8.1). Catalysed by ethanolaminephosphotransferase: 111986610, 112018926.
- sn-Glycerol 3-phosphate <=> Glycerol. sn-Glycerol 3-phosphate + H2O <=> Glycerol + Orthophosphate (R00841, EC 3.1.3.21). Catalysed by (DL)-glycerol-3-phosphatase: 112025322.
- sn-Glycerol 3-phosphate <=> Glycerone phosphate. sn-Glycerol 3-phosphate + NAD+ <=> Glycerone phosphate + NADH + H+ (R00842, EC 1.1.1.8). Catalysed by glycerol-3-phosphate dehydrogenase (NAD+): 111992807, 112006648, 112009075, 112027354.
- sn-Glycerol 3-phosphate <=> Glycerol. ATP + Glycerol <=> ADP + sn-Glycerol 3-phosphate (R00847, EC 2.7.1.30). Catalysed by glycerol kinase: 111988387, 111988391.
- sn-Glycerol 3-phosphate <=> Glycerone phosphate. sn-Glycerol 3-phosphate + FAD <=> Glycerone phosphate + FADH2 (R00848, EC 1.1.5.3). Catalysed by glycerol-3-phosphate dehydrogenase: 112023734.
- 2-Acetyl-1-alkyl-sn-glycero-3-phosphocholine <=> 1-Organyl-2-lyso-sn-glycero-3-phosphocholine. Acetyl-CoA + 1-Organyl-2-lyso-sn-glycero-3-phosphocholine <=> CoA + 2-Acetyl-1-alkyl-sn-glycero-3-phosphocholine (R03437, EC 2.3.1.67). Catalysed by lysophosphatidylcholine acyltransferase / lyso-PAF acetyltransferase: 112007263, 112012134; lysophospholipid acyltransferase: 112003835.
- 1-Organyl-2-lyso-sn-glycero-3-phosphocholine <=> 1-Radyl-2-acyl-sn-glycero-3-phosphocholine. Acyl-CoA + 1-Organyl-2-lyso-sn-glycero-3-phosphocholine <=> CoA + 1-Radyl-2-acyl-sn-glycero-3-phosphocholine (R03438, EC 2.3.1.23). Catalysed by lysophosphatidylcholine acyltransferase / lyso-PAF acetyltransferase: 112007263, 112012134.
- 1-Organyl-2-lyso-sn-glycero-3-phosphocholine <=> 1-Radyl-2-acyl-sn-glycero-3-phosphocholine. 1-Radyl-2-acyl-sn-glycero-3-phosphocholine + H2O <=> 1-Organyl-2-lyso-sn-glycero-3-phosphocholine + Carboxylate (R07387, EC 3.1.1.4). Catalysed by secretory phospholipase A2: 111993980; TAG lipase / steryl ester hydrolase / phospholipase A2 / LPA acyltransferase: 112030236.
- 1,2-Diacyl-sn-glycerol <=> Phosphatidate. ATP + 1,2-Diacyl-sn-glycerol <=> ADP + Phosphatidate (R02240, EC 2.7.1.107). Catalysed by diacylglycerol kinase (ATP): 112004092, 112004695, 112019046, 112022893, 112039736.
- 1,2-Diacyl-3-beta-D-galactosyl-sn-glycerol <=> 1,2-Diacyl-sn-glycerol. UDP-alpha-D-galactose + 1,2-Diacyl-sn-glycerol <=> UDP + 1,2-Diacyl-3-beta-D-galactosyl-sn-glycerol (R02691, EC 2.4.1.46). Catalysed by 1,2-diacylglycerol 3-beta-galactosyltransferase: 111986418, 111998614, 112024357.
- 1,2-Diacyl-sn-glycerol <=> Triacylglycerol. Phospholipid + 1,2-Diacyl-sn-glycerol <=> Lysophospholipid + Triacylglycerol (R05333, EC 2.3.1.158). Catalysed by phospholipid:diacylglycerol acyltransferase: 112012906, 112023522.
- 1,2-Diacyl-3-beta-D-galactosyl-sn-glycerol <=> Digalactosyl-diacylglycerol. 1,2-Diacyl-3-beta-D-galactosyl-sn-glycerol + UDP-alpha-D-galactose <=> Digalactosyl-diacylglycerol + UDP (R04469, EC 2.4.1.241). Catalysed by digalactosyldiacylglycerol synthase: 111993783, 112019570.
- 1,2-Diacyl-3-beta-D-galactosyl-sn-glycerol <=> 1,2-Diacyl-3-O-[beta-D-galactosyl-(1->6)-beta-D-galactosyl]-sn-glycerol. 2 1,2-Diacyl-3-beta-D-galactosyl-sn-glycerol <=> 1,2-Diacyl-3-O-[beta-D-galactosyl-(1->6)-beta-D-galactosyl]-sn-glycerol + 1,2-Diacyl-sn-glycerol (R04472, EC 2.4.1.184). Catalysed by galactolipid galactosyltransferase: 112036037.
- (6E)-8-Hydroxygeraniol <=> (6E)-8-Oxogeranial. (6E)-8-Hydroxygeraniol + 2 NADP+ <=> (6E)-8-Oxogeranial + 2 NADPH + 2 H+ (R08499, EC 1.1.1.324). Catalysed by 8-hydroxygeraniol dehydrogenase: 111999434, 112003912, 112006220, 112006221, 112006233, 112021214.
- delta-Carotene <=> epsilon-Carotene (R07840, EC 5.5.1.18). Catalysed by lycopene epsilon-cyclase: 112002217.
- 3-(Methylthio)propanoate <=> 1,2-Dihydroxy-5-(methylthio)pent-1-en-3-one. 1,2-Dihydroxy-5-(methylthio)pent-1-en-3-one + Oxygen <=> 3-(Methylthio)propanoate + Formate + CO (R07363, EC 1.13.11.53). Catalysed by 1,2-dihydroxy-3-keto-5-methylthiopentene dioxygenase: 112012317.
- Phytic acid <=> 1-Diphosinositol pentakisphosphate. ATP + Phytic acid <=> ADP + 1-Diphosinositol pentakisphosphate (R05799, EC 2.7.4.24). Catalysed by inositol-hexakisphosphate/diphosphoinositol-pentakisphosphate 1-kinase: 111992363.
- 5-PP-InsP5 <=> 1D-myo-Inositol 1,5-bis(diphosphate) 2,3,4,6-tetrakisphosphate. ATP + 5-PP-InsP5 <=> ADP + 1D-myo-Inositol 1,5-bis(diphosphate) 2,3,4,6-tetrakisphosphate (R08964, EC 2.7.4.24). Catalysed by inositol-hexakisphosphate/diphosphoinositol-pentakisphosphate 1-kinase: 111992363.
- Pelargonidin <=> Pelargonidin 3-O-glucoside + UDP. Pelargonidin + UDP-glucose <=> Pelargonidin 3-O-glucoside + UDP (R06534, EC 2.4.1.115). Catalysed by anthocyanidin 3-O-glucosyltransferase: 111985672.
- Lactosylceramide <=> Globotriaosylceramide. H2O + Globotriaosylceramide <=> D-Galactose + Lactosylceramide (R05961, EC 3.2.1.22). Catalysed by alpha-galactosidase: 111985094, 111998944, 112022569, 112023047, 112028760.
- Globotriaosylceramide <=> Globoside. H2O + Globoside <=> N-Acetyl-D-galactosamine + Globotriaosylceramide (R05963, EC 3.2.1.52). Catalysed by hexosaminidase: 111985400, 111993362, 111996177, 111998115, 112040081, 112040082.
- Globoside <=> IV4-alpha-Gal-Gb4Cer. UDP-D-galactose + Globoside <=> UDP + IV4-alpha-Gal-Gb4Cer (R11376, EC 2.4.1.228). Catalysed by lactosylceramide 4-alpha-galactosyltransferase: 112013126, 112031691, 112031696, 112031697, 112031698, 112031710, 112035503.
- NORint <=> NOR2 antigen. UDP-D-galactose + NORint <=> UDP + NOR2 antigen (R11377, EC 2.4.1.228). Catalysed by lactosylceramide 4-alpha-galactosyltransferase: 112013126, 112031691, 112031696, 112031697, 112031698, 112031710, 112035503.
- GM2 <=> GM1. GM1 + H2O <=> GM2 + D-Galactose (R06010, EC 3.2.1.23). Catalysed by beta-galactosidase: 111995106, 111995108.
- GM3 <=> GM2. GM2 + H2O <=> GM3 + N-Acetyl-D-galactosamine (R06004, EC 3.2.1.52). Catalysed by hexosaminidase: 111985400, 111993362, 111996177, 111998115, 112040081, 112040082.
- Pectate <=> D-Galacturonate. Pectate + H2O <=> D-Galacturonate + Pectate (R01982, EC 3.2.1.15, 3.2.1.67). Catalysed by polygalacturonase: 111984588, 111984589, 111984590, 111984592, 111990272, 111995160, 111995171, 111996144, 112003801, 112004071, 112004447, 112006489, 112008157, 112008955, 112009777, 112023364, 112024037, 112025741, 112027834, 112031766, 112032446, 112033322, 112035923, 112036694, 112036735, 112036789, 112038202; galacturan 1,4-alpha-galacturonidase: 111984832, 111984833, 111984834, 111985628, 111985813, 111986744, 111989227, 111992223, 111992224, 111998294, 112003212, 112003376, 112009884, 112010361, 112010450, 112015264, 112018424, 112018426, 112018550, 112018938, 112022617, 112023747, 112025345, 112029724, 112033991, 112035959, 112037231, 112039637.
- Pectate <=> 4-(4-Deoxy-alpha-D-gluc-4-enuronosyl)-D-galacturonate. Pectate <=> 4-(4-Deoxy-alpha-D-gluc-4-enuronosyl)-D-galacturonate + Pectate (R02361, EC 4.2.2.2). Catalysed by pectate lyase: 111992086, 111999040, 112004004, 112007041, 112010618, 112013877, 112013881, 112013882, 112015819, 112015873, 112015883, 112015903, 112021094, 112022916, 112023367, 112025472, 112029642, 112032585, 112032645, 112034405, 112036425, 112036540, 112039410.
- Phosphatidylethanolamine <=> Phosphatidate. Phosphatidylethanolamine + H2O <=> Ethanolamine + Phosphatidate (R02051, EC 3.1.4.4). Catalysed by phospholipase D1/2: 111988169, 111989288, 111989290, 111994324, 111994327, 111997574, 112004455, 112006006, 112011837, 112020635, 112021013, 112022789, 112022796, 112027037, 112029457, 112037256, 112039018, 112041165; phospholipase D3/4: 112011614.
- Phosphatidylethanolamine <=> Phosphatidylserine. Phosphatidylethanolamine + L-Serine <=> Phosphatidylserine + Ethanolamine (R07376, EC 2.7.8.29). Catalysed by phosphatidylserine synthase 2: 112004669.
- CDP-diacylglycerol <=> Phosphatidylglycerophosphate. CDP-diacylglycerol + sn-Glycerol 3-phosphate <=> CMP + Phosphatidylglycerophosphate (R01801, EC 2.7.8.5). Catalysed by CDP-diacylglycerol---glycerol-3-phosphate 3-phosphatidyltransferase: 112015815.
- Phosphatidylglycerophosphate <=> Phosphatidylglycerol. Phosphatidylglycerophosphate + H2O <=> Phosphatidylglycerol + Orthophosphate (R02029, EC 3.1.3.27). Catalysed by phosphatidylglycerophosphatase: 111990163.
- CDP-diacylglycerol + Phosphatidylglycerol <=> Cardiolipin. Phosphatidylglycerol + CDP-diacylglycerol <=> Cardiolipin + CMP (R02030, EC 2.7.8.41). Catalysed by cardiolipin synthase (CMP-forming): 112018422.
- D-Glucose 6-phosphate <=> D-Glucose. ATP + D-Glucose <=> ADP + D-Glucose 6-phosphate (R00299, EC 2.7.1.1). Catalysed by hexokinase: 111988283, 112003465, 112003466, 112003471, 112017256, 112026516.
- D-Glucose 6-phosphate <=> D-Fructose 6-phosphate (R00771, EC 5.3.1.9). Catalysed by glucose-6-phosphate isomerase: 112004913, 112026962, 112026967.
- D-Glucose 6-phosphate <=> 1D-myo-Inositol 3-phosphate (R07324, EC 5.5.1.4). Catalysed by myo-inositol-1-phosphate synthase: 111985070.
- Lactosylceramide <=> Glucosylceramide. Lactosylceramide + H2O <=> Glucosylceramide + D-Galactose (R03355, EC 3.2.1.23). Catalysed by beta-galactosidase: 111984298; beta-galactosidase: 111995106, 111995108.
- Lactosylceramide sulfate <=> Gangliotriaosylceramide-II3 sulfate. Gangliotriaosylceramide-II3 sulfate + H2O <=> Lactosylceramide sulfate + N-Acetyl-D-galactosamine (R12963, EC 3.2.1.52). Catalysed by hexosaminidase: 111985400, 111993362, 111996177, 111998115, 112040081, 112040082.
- Glutathione <=> Cys-Gly. Glutathione + H2O <=> Cys-Gly + L-Glutamate (R00494, EC 3.4.19.13). Catalysed by gamma-glutamyltranspeptidase / glutathione hydrolase / leukotriene-C4 hydrolase: 111996668, 112010419, 112016736, 136070275.
- Cys-Gly <=> Glycine + L-Cysteine. Cys-Gly + H2O <=> L-Cysteine + Glycine (R00899, EC 3.4.11.1, 3.4.11.2). Catalysed by leucyl aminopeptidase: 112024214; aminopeptidase N: 111986059.
- Glutathione <=> (5-L-Glutamyl)-L-amino acid. Glutathione + L-Amino acid <=> Cys-Gly + (5-L-Glutamyl)-L-amino acid (R01262, EC 2.3.2.2). Catalysed by gamma-glutamyltranspeptidase / glutathione hydrolase / leukotriene-C4 hydrolase: 111996668, 112010419, 112016736, 136070275.
- (5-L-Glutamyl)-L-amino acid <=> 5-Oxoproline. (5-L-Glutamyl)-L-amino acid <=> 5-Oxoproline + L-Amino acid (R03749, EC 4.3.2.9). Catalysed by gamma-glutamylcyclotransferase, plant: 112012644, 112015572, 112015980, 112032345.
- Glutathione <=> R-S-Glutathione. RX + Glutathione <=> Halide + R-S-Glutathione (R03522, EC 2.5.1.18). Catalysed by glutathione S-transferase: 111984271, 111984276, 111984283, 111984285, 111984287, 111984823, 111984884, 111985012, 111986562, 111991105, 111991587, 111991593, 111991595, 111994680, 111994802, 111995985, 111995994, 111995998, 111997056, 111997057, 111997212, 111999479, 111999482, 111999486, 111999488, 111999489, 111999493, 111999886, 112000157, 112000158, 112000159, 112000161, 112001788, 112004767, 112004786, 112005234, 112005285, 112005286, 112005287, 112005288, 112005290, 112005332, 112006437, 112008175, 112008824, 112010940, 112010945, 112010973, 112013869, 112013870, 112013871, 112013874, 112013875, 112013961, 112015028, 112015802, 112015804, 112015805, 112019631, 112020432, 112020443, 112020476, 112020509, 112021099, 112021102, 112021111, 112021638, 112024446, 112027903, 112031524, 112031560, 112031590, 112031598, 112031600, 112031608, 112031610, 112031617, 112032817, 112033248, 112033554, 112033565, 112033566, 112034605, 112036725, 112038502, 112038507, 112038508, 112039365, 112039366, 112039553, 112040034, 112040051, 112040052, 112040053, 112040681, 112040683; glutathione dehydrogenase/transferase: 112002186, 112035702.
- R-S-Glutathione <=> R-S-Cysteinylglycine. R-S-Glutathione + H2O <=> R-S-Cysteinylglycine + L-Glutamate (R03916, EC 2.3.2.2). Catalysed by gamma-glutamyltranspeptidase / glutathione hydrolase / leukotriene-C4 hydrolase: 111996668, 112010419, 112016736, 136070275.
- R-S-Cysteinylglycine <=> S-Substituted L-cysteine. R-S-Cysteinylglycine + H2O <=> S-Substituted L-cysteine + Glycine (R04951, EC 3.4.11.1, 3.4.11.2). Catalysed by leucyl aminopeptidase: 112024214; aminopeptidase N: 111986059.
- Glutathione disulfide <=> Glutathione. 2 Glutathione + NADP+ <=> Glutathione disulfide + NADPH + H+ (R00115, EC 1.8.1.7). Catalysed by glutathione reductase (NADPH): 112007605, 112040089.
- Glutathione disulfide <=> Glutathione. Hydrogen peroxide + 2 Glutathione <=> Glutathione disulfide + 2 H2O (R00274, EC 1.11.1.9). Catalysed by glutathione peroxidase: 111995191, 112035364, 112036445, 112038122, 112038135.
- Glutathione disulfide <=> Glutathione. 2 Glutathione + ROOH <=> Glutathione disulfide + H2O + ROH (R12578, EC 1.11.1.27). Catalysed by peroxiredoxin 6: 111986967.
